Drug metabolism - other enzymes in Gardnerella vaginalis
Subsystem of 2702.484 (emmamglass/bacterialvaginosis_interactions), a genome-scale metabolic model of Gardnerella vaginalis. It holds 6 reactions and 5 genes.
The model file names no subsystems; reactions are grouped by the subsystem or pathway that their identifiers have in BiGG, VMH, KEGG or MetaCyc, so a group may be only a fragment of its pathway.
Identifiers like psyt:DSAG12_03462 are KEGG genes, often of other species, which seem to stand in for this genome's matching genes.

reaction | equation | compartment | EC | gene rule | PMID
5-fluorouridine:phosphate alpha-D-ribosyltransferase | Ribose 1-phosphate + 5-FU → 5-Fluorouridine + Phosphate | cytosol | 2.4.2.3 | psyt:DSAG12_03462 | -
6-Methylthiopurine 5'-Monophosphate Ribonucleotide:Diphosphate Phospho-D-Ribosyltransferase | PRPP + 6-Methylmercaptopurine ⇌ 6-Methylthioinosine-5'-monophosphate + PPi + H+ | cytosol | 2.4.2.8 | gva:HMPREF0424_1133 | -
6-Thioinosine 5'-Monophosphate:Diphosphate Phospho-D-Ribosyltransferase | Mercaptopurine + PRPP ⇌ 6-Thioinosine 5'-monophosphate + PPi + H+ | cytosol | 2.4.2.8 | gva:HMPREF0424_1133 | -
6-thioinosine 5'-monophosphate:NAD+ oxidoreductase | 6-Thioinosine 5'-monophosphate + H2O + NAD ⇌ 6-Thioxanthine 5'-monophosphate + NADH + H+ | cytosol | 1.1.1.205 | gva:HMPREF0424_1082 or gva:HMPREF0424_0814 | -
6-Thioxanthine 5'-Monophosphate:L-Glutamine Amido-Ligase (Amp-Forming) | H2O + ATP + L-Glutamine + 6-Thioxanthine 5'-monophosphate ⇌ 6-Thioguanosine monophosphate + PPi + AMP + L-Glutamate + 3 H+ | cytosol | 6.3.5.2 | gva:HMPREF0424_0626 | -
6-Thioguanosine Monophosphate:Diphosphate Phospho-D-Ribosyltransferase | Thioguanine + PRPP ⇌ 6-Thioguanosine monophosphate + PPi + H+ | cytosol | 2.4.2.8 | gva:HMPREF0424_1133 | -